Reactions with no subsystem in an organism or community that the file does not name (part 14 of 38)
Subsystem of metacyc_16_0_correct_with_REVERSE (sthiele/pyasp), a genome-scale metabolic model of an organism or community that the file does not name. It holds 8224 reactions.

reaction | equation | compartment | EC | gene rule | PMID
_1.13.11.25-RXN: 1.13.11.25-RXN | 3,4-dihydroxy-9,10-secoandrosta-1,3,5(10)-triene-9,17-dione: C19H24O4 + oxygen: O2 -> H+: H + (1E,2Z)-3-hydroxy-5,9,17-trioxo-4,5:9,10-disecoandrosta-1 (10),2-dien-4-oate: C19H23O6 | CCO-CYTOSOL | - | - | -
_1.13.11.55-RXN: 1.13.11.55-RXN | 4 S0: S + 4 H2O: H2O + oxygen: O2 <-> 2 hydrogen sulfide: H2S + 2 sulfite: O3S + 4 H+: H | CCO-CYTOSOL | - | - | -
SULFITE-REDUCTASE-RXN: assimilatory sulfite reductase | hydrogen sulfide: H2S + an oxidized electron acceptor: + 3 H2O: H2O <-> sulfite: O3S + a reduced electron acceptor: + 6 H+: H | CCO-CYTOSOL | - | - | -
RXN-10112 | 3-chloro-4-hydroxyphenylacetate: C8H6O3Cl + a reduced electron acceptor: <-> 4-hydroxyphenylacetate: C8H7O3 + chloride: Cl + an oxidized electron acceptor: + H+: H | CCO-CYTOSOL | - | - | -
RXN-10113 | 2-chlorophenol: C6H5OCl + a reduced electron acceptor: <-> phenol: C6H6O + chloride: Cl + an oxidized electron acceptor: + H+: H | CCO-CYTOSOL | - | - | -
RXN-10114 | 2,6-dichlorophenol: C6H3OCl2 + a reduced electron acceptor: <-> 2-chlorophenol: C6H5OCl + chloride: Cl + an oxidized electron acceptor: | CCO-CYTOSOL | - | - | -
RXN-10115 | 2,3-dichlorophenol: C6H4OCl2 + a reduced electron acceptor: <-> 3-chlorophenol: C6H5OCl + chloride: Cl + an oxidized electron acceptor: + H+: H | CCO-CYTOSOL | - | - | -
RXN-10116 | 2,4-dichlorophenol: C6H4OCl2 + a reduced electron acceptor: <-> 4-chlorophenol: C6H5OCl + chloride: Cl + an oxidized electron acceptor: + H+: H | CCO-CYTOSOL | - | - | -
SELENOCYSTEINE-LYASE-RXN: L-selenocysteine selenide-lyase (L-alanine-forming) | selenocysteine: C3H6NO2Se + a reduced electron acceptor: <-> L-alanine: C3H7NO2 + selenide: Se + an oxidized electron acceptor: + H+: H | CCO-CYTOSOL | - | - | -
CYT-ACC-RXN | an oxidized electron acceptor: + a reduced cytochrome b: -> a reduced electron acceptor: + a cytochrome b: | CCO-CYTOSOL | - | - | -
CYTC-RED-RXN | a reduced cytochrome b: + a cytochrome b: -> a cytochrome b: + a reduced cytochrome o: | CCO-CYTOSOL | - | - | -
DMKCYT-RXN | a cytochrome b: + a menaquinone oxidoreductase (demethylmenaquinol): -> a reduced cytochrome b: + a menaquinone oxidoreductase (demethylmenaquinone): | CCO-CYTOSOL | - | - | -
CYTD-RED-RXN | a reduced cytochrome b: + a cytochrome d: -> a cytochrome b: + a reduced cytochrome d: | CCO-CYTOSOL | - | - | -
MENCYT-RXN | a cytochrome b: + a menaquinone oxidoreductase (menaquinol-8): -> a reduced cytochrome b: + a menaquinone oxidoreductase (menaquinone-8): | CCO-CYTOSOL | - | - | -
MEN-FE-RXN | 2 H+: H + a menaquinone oxidoreductase (menaquinone-8): + a reduced FeS-protein: -> 2 H+: H + a menaquinone oxidoreductase (menaquinol-8): + a FeS-protein: | CCO-CYTOSOL | - | - | -
FAD-OX-RXN | a reduced flavoprotein (FADH2): + a FeS-protein: -> an oxidized flavoprotein (FAD): + 2 H+: H + a reduced FeS-protein: | CCO-CYTOSOL | - | - | -
REDUCEDFE-S-RXN | a FeS-protein: + 2 e-: <-> a reduced FeS-protein: | CCO-CYTOSOL | - | - | -
DMK-FE-RXN | 2 H+: H + a menaquinone oxidoreductase (demethylmenaquinone): + a reduced FeS-protein: -> 2 H+: H + a menaquinone oxidoreductase (demethylmenaquinol): + a FeS-protein: | CCO-CYTOSOL | - | - | -
FMN-OX-RXN | a reduced flavoprotein (FMNH2): + a FeS-protein: -> an oxidized flavoprotein (FMN): + 2 H+: H + a reduced FeS-protein: | CCO-CYTOSOL | - | - | -
FES-OX-RXN | 2 H+: H + a reduced FeS-protein: + a ubiquinone-8 oxidoreductase: -> 2 H+: H + a FeS-protein: + a ubiquinol-8 oxidoreductase: | CCO-CYTOSOL | - | - | -
RXN-11748: salicylate 1,2-dioxygenase | salicylate: C7H5O3 + oxygen: O2 <-> H+: H + 2-oxohepta--3,5-dienedioate: C7H4O5 | CCO-CYTOSOL | - | - | -
RXN-11748_REVERSE | H+: H + 2-oxohepta--3,5-dienedioate: C7H4O5 -> salicylate: C7H5O3 + oxygen: O2 | CCO-CYTOSOL | - | - | -
RXN-11271_REVERSE | H2O: H2O + salicylate: C7H5O3 + NADP+: C21H25N7O17P3 -> oxygen: O2 + H+: H + benzoate: C7H5O2 + NADPH: C21H26N7O17P3 | CCO-CYTOSOL | - | - | -
HIPPURATE-HYDROLASE-RXN_REVERSE | glycine: C2H5NO2 + benzoate: C7H5O2 -> H2O: H2O + hippurate: C9H8NO3 | CCO-CYTOSOL | - | - | -
GLYCINE-N-BENZOYLTRANSFERASE-RXN_REVERSE | hippurate: C9H8NO3 + H+: H + coenzyme A: C21H32N7O16P3S -> glycine: C2H5NO2 + benzoyl-CoA: C28H36N7O17P3S | CCO-CYTOSOL | - | - | -
_2.3.1.166-RXN: 2.3.1.166-RXN | 10-deacetyl-2-debenzoylbaccatin III: C22H32O9 + benzoyl-CoA: C28H36N7O17P3S -> 10-deacetylbaccatin III: C29H36O10 + coenzyme A: C21H32N7O16P3S | CCO-CYTOSOL | - | - | -
RXN0-5065_REVERSE | 3,4-dihydroxyphenylacetate: C8H7O4 + H+: H + coenzyme A: C21H32N7O16P3S -> 3,4-dihydroxyphenylacetyl-CoA: C29H38N7O19P3S + H2O: H2O | CCO-CYTOSOL | - | - | -
_1.14.13.18-RXN: 1.14.13.18-RXN | NAD(P)H: + oxygen: O2 + 4-hydroxyphenylacetate: C8H7O3 + H+: H <-> NAD(P)+: + H2O: H2O + homogentisate: C8H7O4 | CCO-CYTOSOL | - | - | -
_1.14.13.63-RXN: 1.14.13.63-RXN | 3-hydroxyphenylacetate: C8H7O3 + NAD(P)H: + oxygen: O2 + H+: H <-> homogentisate: C8H7O4 + NAD(P)+: + H2O: H2O | CCO-CYTOSOL | - | - | -
_1.14.13.63-RXN_REVERSE: 1.14.13.63-RXN_REVERSE | H2O: H2O + NAD(P)+: + homogentisate: C8H7O4 -> 3-hydroxyphenylacetate: C8H7O3 + NAD(P)H: + oxygen: O2 + H+: H | CCO-CYTOSOL | - | - | -
_1.14.12.4-RXN: 1.14.12.4-RXN | 3-hydroxy-2-methylpyridine-5-carboxylate: C7H6NO3 + oxygen: O2 + NAD(P)H: -> 2-(acetamidomethylene)succinate: C7H7NO5 + NAD(P)+: | CCO-CYTOSOL | - | - | -
_3.5.1.29-RXN: 3.5.1.29-RXN | 2 H2O: H2O + 2-(acetamidomethylene)succinate: C7H7NO5 -> ammonia: H3N + CO2: CO2 + succinate semialdehyde: C4H5O3 + acetate: C2H3O2 | CCO-CYTOSOL | - | - | -
_3.1.1.54-RXN_REVERSE: 3.1.1.54-RXN_REVERSE | acetate: C2H3O2 + H+: H + 5-(4-hydroxybut-1-ynyl)-2,2+-bithiophene: C12H10OS2 -> H2O: H2O + 5-(4-acetoxybut-1-ynyl)-2-2+-bithiophene: C14H12O2S2 | CCO-CYTOSOL | - | - | -
_1.14.13.33-RXN: 1.14.13.33-RXN | NAD(P)H: + oxygen: O2 + 4-hydroxybenzoate: C7H5O3 + H+: H <-> NAD(P)+: + H2O: H2O + protocatechuate: C7H5O4 | CCO-CYTOSOL | - | - | -
_1.14.13.72-RXN: 1.14.13.72-RXN | oxygen: O2 + NAD(P)H: + 4,4-dimethyl-5alpha-cholest-7-en-3beta-ol: C29H50O + H+: H <-> 4beta-hydroxymethyl-4alpha-methyl-5alpha-cholest-7-en-3beta-ol: C29H50O2 + H2O: H2O + NAD(P)+: | CCO-CYTOSOL | - | - | -
RXN-6271: 4,4-dimethyl-5a-cholest-7-en-3b-ol,hydrogen-donor:oxygen | 4beta-hydroxymethyl-4alpha-methyl-5alpha-cholest-7-en-3beta-ol: C29H50O2 + NAD(P)H: + H+: H + oxygen: O2 <-> 3beta-hydroxy-4beta-methyl-5alpha-cholest-7-ene-4alpha-carbaldehyde: C29H48O2 + NAD(P)+: + 2 H2O: H2O | CCO-CYTOSOL | - | - | -
RXN-6269: 4,4-dimethyl-5a-cholest-7-en-3b-ol,hydrogen-donor:oxygen | 3beta-hydroxy-4beta-methyl-5alpha-cholest-7-ene-4alpha-carbaldehyde: C29H48O2 + NAD(P)H: + oxygen: O2 <-> 3beta-hydroxy-4beta-methyl-5alpha-cholest-7-ene-4alpha-carboxylate: C29H47O3 + NAD(P)+: + H2O: H2O | CCO-CYTOSOL | - | - | -
RXN-6269_REVERSE | H2O: H2O + NAD(P)+: + 3beta-hydroxy-4beta-methyl-5alpha-cholest-7-ene-4alpha-carboxylate: C29H47O3 -> NAD(P)H: + oxygen: O2 + 3beta-hydroxy-4beta-methyl-5alpha-cholest-7-ene-4alpha-carbaldehyde: C29H48O2 | CCO-CYTOSOL | - | - | -
RXN-6271_REVERSE | 2 H2O: H2O + NAD(P)+: + 3beta-hydroxy-4beta-methyl-5alpha-cholest-7-ene-4alpha-carbaldehyde: C29H48O2 -> NAD(P)H: + oxygen: O2 + H+: H + 4beta-hydroxymethyl-4alpha-methyl-5alpha-cholest-7-en-3beta-ol: C29H50O2 | CCO-CYTOSOL | - | - | -
_1.14.13.72-RXN_REVERSE: 1.14.13.72-RXN_REVERSE | H2O: H2O + NAD(P)+: + 4beta-hydroxymethyl-4alpha-methyl-5alpha-cholest-7-en-3beta-ol: C29H50O2 -> NAD(P)H: + oxygen: O2 + H+: H + 4,4-dimethyl-5alpha-cholest-7-en-3beta-ol: C29H50O | CCO-CYTOSOL | - | - | -
_1.14.13.84-RXN: 1.14.13.84-RXN | 4-hydroxyaceto-phenone: C8H8O2 + NAD(P)H: + oxygen: O2 <-> 4-hydroxyphenylacetate: C8H7O3 + NAD(P)+: + H2O: H2O | CCO-CYTOSOL | - | - | -
_1.14.13.92-RXN: 1.14.13.92-RXN | phenylacetone: C9H10O + NAD(P)H: + oxygen: O2 + H+: H <-> benzylacetate: C9H10O2 + NAD(P)+: + H2O: H2O | CCO-CYTOSOL | - | - | -
_1.14.13.92-RXN_REVERSE: 1.14.13.92-RXN_REVERSE | H2O: H2O + NAD(P)+: + benzylacetate: C9H10O2 -> NAD(P)H: + oxygen: O2 + phenylacetone: C9H10O + H+: H | CCO-CYTOSOL | - | - | -
_1.14.13.87-RXN: 1.14.13.87-RXN | liquiritigenin: C15H12O4 + NAD(P)H: + oxygen: O2 -> licodione: C15H11O5 + NAD(P)+: + H2O: H2O | CCO-CYTOSOL | - | - | -
_1.14.13.96-RXN: 1.14.13.96-RXN | 5beta-cholestane-3alpha,7alpha-diol: C27H48O2 + NAD(P)H: + oxygen: O2 + H+: H <-> 5beta-cholestane-3alpha,7alpha,12alpha-triol: C27H48O3 + NAD(P)+: + H2O: H2O | CCO-CYTOSOL | - | - | -
TAXIFOLIN-8-MONOOXYGENASE-RXN: taxifolin,NADH:oxygen oxidoreductase (8-hydroxylating) | trans dihydroquercetin: C15H11O7 + NAD(P)H: + oxygen: O2 + 2 H+: H <-> NAD(P)+: + H2O: H2O + 2,3-dihydrogossypetin: C15H12O8 | CCO-CYTOSOL | - | - | -
_1.14.99.31-RXN: 1.14.99.31-RXN | myristoyl-CoA: C35H58N7O17P3S + NAD(P)H: + H+: H + oxygen: O2 <-> (E)-11-tetradecenoyl-CoA: C35H56N7O17P3S + NAD(P)+: + 2 H2O: H2O | CCO-CYTOSOL | - | - | -
_1.14.99.31-RXN_REVERSE: 1.14.99.31-RXN_REVERSE | 2 H2O: H2O + (E)-11-tetradecenoyl-CoA: C35H56N7O17P3S + NAD(P)+: -> NAD(P)H: + oxygen: O2 + myristoyl-CoA: C35H58N7O17P3S + H+: H | CCO-CYTOSOL | - | - | -
_1.14.13.91-RXN: 1.14.13.91-RXN | 10-deoxysarpagine: C19H22N2O + NAD(P)H: + oxygen: O2 + H+: H -> sarpagine: C19H22N2O2 + NAD(P)+: + H2O: H2O | CCO-CYTOSOL | - | - | -
_1.14.99.32-RXN: 1.14.99.32-RXN | myristoyl-CoA: C35H58N7O17P3S + NAD(P)H: + H+: H + oxygen: O2 <-> (Z)-11-tetradecenoyl-CoA: C35H56N7O17P3S + NAD(P)+: + 2 H2O: H2O | CCO-CYTOSOL | - | - | -
RUBREDOXIN--NADP+-REDUCTASE-RXN: NAD(P)+-rubredoxin oxidoreductase | 2 a reduced rubredoxin: + NAD(P)+: + H+: H <-> 2 an oxidized rubredoxin: + NAD(P)H: | CCO-CYTOSOL | - | - | -
RXN66-26 | 5alpha-cholesta-7,24-dien-3beta-ol: C27H44O + NAD(P)H: + oxygen: O2 + H+: H -> 7-dehydrodesmosterol: C27H42O + NAD(P)+: + 2 H2O: H2O | CCO-CYTOSOL | - | - | -
RXN-11887_REVERSE | H2O: H2O + a ferrocytochrome b5: + NAD+: C21H26N7O14P2 + 7-dehydrodesmosterol: C27H42O -> 5alpha-cholesta-7,24-dien-3beta-ol: C27H44O + oxygen: O2 + a ferricytochrome b5: + NADH: C21H27N7O14P2 | CCO-CYTOSOL | - | - | -
CYTOCHROME-B5-REDUCTASE-RXN: NADH 5alpha-reductase | 2 a ferricytochrome b5: + NADH: C21H27N7O14P2 -> 2 a ferrocytochrome b5: + NAD+: C21H26N7O14P2 | CCO-CYTOSOL | - | - | -
_1.14.19.1-RXN: 1.14.19.1-RXN | stearoyl-CoA: C39H66N7O17P3S + 2 a ferrocytochrome b5: + oxygen: O2 + 2 H+: H -> oleoyl-CoA: C39H64N7O17P3S + 2 a ferricytochrome b5: + 2 H2O: H2O | CCO-CYTOSOL | - | - | -
RXN-10664_REVERSE | 2 H2O: H2O + 2 a ferricytochrome b5: + palmitoleyl-CoA: C37H60N7O17P3S -> 2 a ferrocytochrome b5: + oxygen: O2 + 2 H+: H + palmitoyl-CoA: C37H62N7O17P3S | CCO-CYTOSOL | - | - | -
_1.10.2.1-RXN_REVERSE: 1.10.2.1-RXN_REVERSE | a ferrocytochrome b5: + monodehydroascorbate: C6H6O6 -> a ferricytochrome b5: + L-ascorbate: C6H7O6 | CCO-CYTOSOL | - | - | -
_2-PHOSPHOASCORBATE-DEPHOSPHORYLATION-RXN: 2-PHOSPHOASCORBATE-DEPHOSPHORYLATION-RXN | 2-phospho-L-ascorbate: C6H6O9P + H2O: H2O <-> L-ascorbate: C6H7O6 + phosphate: HO4P | CCO-CYTOSOL | - | - | -
_2-PHOSPHOASCORBATE-DEPHOSPHORYLATION-RXN_REVERSE: 2-PHOSPHOASCORBATE-DEPHOSPHORYLATION-RXN_REVERSE | phosphate: HO4P + L-ascorbate: C6H7O6 -> H2O: H2O + 2-phospho-L-ascorbate: C6H6O9P | CCO-CYTOSOL | - | - | -
RXN-12738: 3-oxo-23,24-bisnorchol-4-en-22-CoA 9alpha-hydroxylase | 3-oxo-23,24-bisnorchol-4-en-22-oyl-CoA: C43H62N7O18P3S + oxygen: O2 + NADH: C21H27N7O14P2 + H+: H <-> 9alpha-hydroxy-androst-4-en-3-one-17-propanoyl-CoA: C43H62N7O19P3S + NAD+: C21H26N7O14P2 + H2O: H2O | CCO-CYTOSOL | - | - | -
RXN-12738_REVERSE | H2O: H2O + NAD+: C21H26N7O14P2 + 9alpha-hydroxy-androst-4-en-3-one-17-propanoyl-CoA: C43H62N7O19P3S -> 3-oxo-23,24-bisnorchol-4-en-22-oyl-CoA: C43H62N7O18P3S + oxygen: O2 + H+: H + NADH: C21H27N7O14P2 | CCO-CYTOSOL | - | - | -
_1.14.13.69-RXN: 1.14.13.69-RXN | propylene: C3H6 + oxygen: O2 + NADH: C21H27N7O14P2 + H+: H -> (R)-1,2-epoxypropane: C3H6O + H2O: H2O + NAD+: C21H26N7O14P2 | CCO-CYTOSOL | - | - | -
RXN-12740: 3-oxo-23,24-bisnorchol-4-en-22-oate 9alpha-hydroxylase | 3-one-23,24-bisnorchol-4-en-22-oate: C22H31O3 + oxygen: O2 + NADH: C21H27N7O14P2 + H+: H <-> 3-one-9-hydroxy-23,24-bisnorchol-4-en-22-oate: C22H31O4 + NAD+: C21H26N7O14P2 + H2O: H2O | CCO-CYTOSOL | - | - | -
RXN-12740_REVERSE | H2O: H2O + NAD+: C21H26N7O14P2 + 3-one-9-hydroxy-23,24-bisnorchol-4-en-22-oate: C22H31O4 -> oxygen: O2 + H+: H + 3-one-23,24-bisnorchol-4-en-22-oate: C22H31O3 + NADH: C21H27N7O14P2 | CCO-CYTOSOL | - | - | -
_3-5-XYLENOL-METHYLHYDROXYLASE-RXN: 3-5-XYLENOL-METHYLHYDROXYLASE-RXN | 3-methylphenol: C7H8O + NADH: C21H27N7O14P2 + oxygen: O2 -> 3-hydroxybenzyl alcohol: C7H8O2 + NAD+: C21H26N7O14P2 + OH-: HO | CCO-CYTOSOL | - | - | -
RXN-9957: alkene epoxygenase | propylene: C3H6 + oxygen: O2 + NADH: C21H27N7O14P2 + H+: H <-> a 1,2-epoxypropane: C3H6O + H2O: H2O + NAD+: C21H26N7O14P2 | CCO-CYTOSOL | - | - | -
RXN1F-152: CrtZ | beta-carotene: C40H56 + 2 NADH: C21H27N7O14P2 + 2 H+: H + 2 oxygen: O2 <-> zeaxanthin: C40H56O2 + 2 NAD+: C21H26N7O14P2 + 2 H2O: H2O | CCO-CYTOSOL | - | - | -
RXN1F-152_REVERSE | 2 H2O: H2O + zeaxanthin: C40H56O2 + 2 NAD+: C21H26N7O14P2 -> 2 oxygen: O2 + 2 H+: H + 2 NADH: C21H27N7O14P2 + beta-carotene: C40H56 | CCO-CYTOSOL | - | - | -
BETA-CAROTENE-1515-DIOXYGENASE-RXN | beta-carotene: C40H56 + oxygen: O2 -> 2 all-trans-retinal: C20H28O | CCO-CYTOSOL | - | - | -
RXN-11783: 8'-apo-beta-carotenal 15,15'-oxygenase | beta-apo-8+-carotenal: C30H40O + oxygen: O2 <-> all-trans-retinal: C20H28O + (2E,4E,6E)-2,6-dimethylocta-2,4,6-trienedial: C10H12O2 | CCO-CYTOSOL | - | - | -
RXN-11783_REVERSE | (2E,4E,6E)-2,6-dimethylocta-2,4,6-trienedial: C10H12O2 + all-trans-retinal: C20H28O -> oxygen: O2 + beta-apo-8+-carotenal: C30H40O | CCO-CYTOSOL | - | - | -
RXN-7897 | beta-apo-8+-carotenal: C30H40O + oxygen: O2 <-> beta-ionone: C13H20O + 4,9,13-trimethyltetradeca-2,4,6,8,10,12-hexaene-1,14-dial: C17H20O2 | CCO-CYTOSOL | - | - | -
RXN-7897_REVERSE | beta-ionone: C13H20O + 4,9,13-trimethyltetradeca-2,4,6,8,10,12-hexaene-1,14-dial: C17H20O2 -> oxygen: O2 + beta-apo-8+-carotenal: C30H40O | CCO-CYTOSOL | - | - | -
_1.13.11.45-RXN: 1.13.11.45-RXN | linoleate: C18H31O2 + oxygen: O2 <-> (9Z,12Z)-(11S)-11-hydroperoxyoctadeca-9,12-dienoate: C18H31O4 | CCO-CYTOSOL | - | - | -
_1.13.11.45-RXN_REVERSE: 1.13.11.45-RXN_REVERSE | (9Z,12Z)-(11S)-11-hydroperoxyoctadeca-9,12-dienoate: C18H31O4 -> linoleate: C18H31O2 + oxygen: O2 | CCO-CYTOSOL | - | - | -
RXN-11670 | cumene hydroperoxide: C9H12O2 + linoleate: C18H31O2 -> vernolate: C18H31O3 + 1-hydroxycumene: C9H12O | CCO-CYTOSOL | - | - | -
RXN-12760: linoleate 9R-lipoxygenase | linoleate: C18H31O2 + oxygen: O2 <-> (9R,10E,12Z)-9-hydroperoxyoctadeca-10,12-dienoate: C18H31O4 | CCO-CYTOSOL | - | - | -
RXN-12760_REVERSE | (9R,10E,12Z)-9-hydroperoxyoctadeca-10,12-dienoate: C18H31O4 -> linoleate: C18H31O2 + oxygen: O2 | CCO-CYTOSOL | - | - | -
_1.14.99.33-RXN: 1.14.99.33-RXN | linoleate: C18H31O2 + oxygen: O2 + NAD(P)H: + H+: H -> crepenynate: C18H29O2 + NAD(P)+: + 2 H2O: H2O | CCO-CYTOSOL | - | - | -
ALPHA-SANTONIN-12-REDUCTASE-RXN: 1,2-dihydrosantonin:NAD+ 1,2-oxidoreductase | NAD(P)+: + 1,2-dihydrosantonin: C15H20O3 <-> NAD(P)H: + alpha-santonin: C15H18O3 + H+: H | CCO-CYTOSOL | - | - | -
ALPHA-SANTONIN-12-REDUCTASE-RXN_REVERSE | NAD(P)H: + H+: H + alpha-santonin: C15H18O3 -> 1,2-dihydrosantonin: C15H20O3 + NAD(P)+: | CCO-CYTOSOL | - | - | -
CUCURBITACIN-DELTA-23-REDUCTASE-RXN: 23,24-dihydrocucurbitacin:NAD(P)+ delta23-oxidoreductase | 23,24-dihydrocucurbitacin B: C32H48O8 + NAD(P)+: <-> cucurbitacin B: C32H46O8 + NAD(P)H: + H+: H | CCO-CYTOSOL | - | - | -
CUCURBITACIN-DELTA-23-REDUCTASE-RXN_REVERSE | NAD(P)H: + H+: H + cucurbitacin B: C32H46O8 -> NAD(P)+: + 23,24-dihydrocucurbitacin B: C32H48O8 | CCO-CYTOSOL | - | - | -
RXN-11696: 2-alkenal reductase | an n-alkanal: + NAD(P)+: <-> a 2-alkenal: + NAD(P)H: + H+: H | CCO-CYTOSOL | - | - | -
RXN-11696_REVERSE | NAD(P)H: + H+: H + a 2-alkenal: -> NAD(P)+: + an n-alkanal: | CCO-CYTOSOL | - | - | -
_1.3.1.77-RXN: 1.3.1.77-RXN | a flavan-3-ol: + 2 NAD(P)+: <-> an anthocyanidin: + 2 NAD(P)H: + H+: H | CCO-CYTOSOL | - | - | -
_2.4.1.115-RXN: 2.4.1.115-RXN | UDP-D-glucose: C15H22N2O17P2 + an anthocyanidin: <-> an anthocyanidin-3-O-D-glucoside: + UDP: C9H11N2O12P2 + H+: H | CCO-CYTOSOL | - | - | -
_2.4.1.115-RXN_REVERSE: 2.4.1.115-RXN_REVERSE | H+: H + UDP: C9H11N2O12P2 + an anthocyanidin-3-O-D-glucoside: -> UDP-D-glucose: C15H22N2O17P2 + an anthocyanidin: | CCO-CYTOSOL | - | - | -
_1.3.1.77-RXN_REVERSE: 1.3.1.77-RXN_REVERSE | 2 NAD(P)H: + H+: H + an anthocyanidin: -> a flavan-3-ol: + 2 NAD(P)+: | CCO-CYTOSOL | - | - | -
_1.5.1.25-RXN: 1.5.1.25-RXN | NAD(P)+: + thiomorpholine-3-carboxylate: C5H9NO2S <-> NAD(P)H: + 3,4-dehydrothiomorpholine-3-carboxylate: C5H6NO2S + 2 H+: H | CCO-CYTOSOL | - | - | -
_1.17.1.1-RXN: 1.17.1.1-RXN | CDP-4-dehydro-6-deoxy-D-glucose: C15H21N3O15P2 + NAD(P)H: + H+: H -> CDP-4-dehydro-3,6-dideoxy-D-glucose: C15H21N3O14P2 + NAD(P)+: + H2O: H2O | CCO-CYTOSOL | - | - | -
_1.5.1.34-RXN: 1.5.1.34-RXN | 5,6,7,8-tetrahydropteridine: C6H8N4 + NAD(P)+: <-> NAD(P)H: + 6,7-dihydropteridine: C6H6N4 + H+: H | CCO-CYTOSOL | - | - | -
RXN-11991: NDP-4-dehydro-6-deoxy-alpha-D-glucose 2,3-dehydratase | an NDP-4-dehydro-6-deoxy-alpha-D-glucose: + NAD(P)H: + H+: H -> an NDP-4-dehydro-2,6-dideoxy-alpha-D-glucose: + NAD(P)+: + H2O: H2O | CCO-CYTOSOL | - | - | -
RXN-12445: reduced-riboflavin:NADP+ oxidoreductase | reduced riboflavin: C17H22N4O6 + NAD(P)+: <-> riboflavin: C17H19N4O6 + NAD(P)H: + 2 H+: H | CCO-CYTOSOL | - | - | -
RXN-12454: Dus1p | uracil16 in tRNA: + NAD(P)H: + H+: H -> 5,6-dihydrouracil16 in tRNA: + NAD(P)+: | CCO-CYTOSOL | - | - | -
LEGHEMOGLOBIN-REDUCTASE-RXN: NADH:ferrileghemoglobin oxidoreductase | NAD(P)H: + 2 ferrileghemoglobin: C36H36N4O2Fe <-> NAD(P)+: + 2 ferroleghemoglobin: C36H36N4O2Fe + H+: H | CCO-CYTOSOL | - | - | -
LEGHEMOGLOBIN-REDUCTASE-RXN_REVERSE | 2 ferroleghemoglobin: C36H36N4O2Fe + H+: H + NAD(P)+: -> NAD(P)H: + 2 ferrileghemoglobin: C36H36N4O2Fe | CCO-CYTOSOL | - | - | -
RXN-12455: Dus1p | uracil17 in tRNA: + NAD(P)H: + H+: H -> 5,6-dihydrouracil17 in tRNA: + NAD(P)+: | CCO-CYTOSOL | - | - | -
RXN-10745: NADH:oxygen oxidoreductase | NAD(P)H: + H+: H + oxygen: O2 <-> NAD(P)+: + hydrogen peroxide: H2O2 | CCO-CYTOSOL | - | - | -
_1.15.1.2-RXN: 1.15.1.2-RXN | superoxide: O2 + a reduced rubredoxin: + 2 H+: H <-> hydrogen peroxide: H2O2 + an oxidized rubredoxin: | CCO-CYTOSOL | - | - | -
RXN-8090 | 1-naphthaldehyde: C11H8O + oxygen: O2 + H2O: H2O <-> H+: H + 1-naphthoate: C11H7O2 + hydrogen peroxide: H2O2 | CCO-CYTOSOL | - | - | -
RXN-8090_REVERSE | 1-naphthoate: C11H7O2 + H+: H + hydrogen peroxide: H2O2 -> H2O: H2O + oxygen: O2 + 1-naphthaldehyde: C11H8O | CCO-CYTOSOL | - | - | -
_1.13.11.47-RXN: 1.13.11.47-RXN | oxygen: O2 + 3-hydroxy-1H-quinolin-4-one: C9H6NO2 <-> carbon monoxide: CO + N-formylanthranilate: C8H6NO3 | CCO-CYTOSOL | - | - | -
_1.13.11.48-RXN: 1.13.11.48-RXN | oxygen: O2 + 3-hydroxy-2-methyl-1H-quinolin-4-one: C10H8NO2 <-> carbon monoxide: CO + N-acetylanthranilate: C9H8NO3 | CCO-CYTOSOL | - | - | -
_1.13.11.48-RXN_REVERSE: 1.13.11.48-RXN_REVERSE | N-acetylanthranilate: C9H8NO3 + carbon monoxide: CO -> oxygen: O2 + 3-hydroxy-2-methyl-1H-quinolin-4-one: C10H8NO2 | CCO-CYTOSOL | - | - | -
_1.13.11.6-RXN: 1.13.11.6-RXN | oxygen: O2 + 3-hydroxyanthranilate: C7H6NO3 -> aminocarboxymuconate semialdehyde: C7H5NO5 + H+: H | CCO-CYTOSOL | - | - | -
_3-HYDROXYBENZOATE-6-MONOOXYGENASE-RXN: 3-HYDROXYBENZOATE-6-MONOOXYGENASE-RXN | H+: H + oxygen: O2 + NADH: C21H27N7O14P2 + 3-hydroxybenzoate: C7H5O3 -> H2O: H2O + NAD+: C21H26N7O14P2 + gentisate: C7H5O4 | CCO-CYTOSOL | - | - | -
R170-RXN | NADH: C21H27N7O14P2 + Cu2+: Cu <-> H+: H + NAD+: C21H26N7O14P2 + Cu+: Cu | CCO-CYTOSOL | - | - | -
R170-RXN_REVERSE | Cu+: Cu + H+: H + NAD+: C21H26N7O14P2 -> Cu2+: Cu + NADH: C21H27N7O14P2 | CCO-CYTOSOL | - | - | -
_4-NITROPHENOL-2-MONOOXYGENASE-RXN: 4-NITROPHENOL-2-MONOOXYGENASE-RXN | 4-nitrophenol: C6H4NO3 + NADH: C21H27N7O14P2 + oxygen: O2 + 2 H+: H -> 4-nitrocatechol: C6H5NO4 + NAD+: C21H26N7O14P2 + H2O: H2O | CCO-CYTOSOL | - | - | -
DIFFERIC-TRANSFERRIN-REDUCTASE-RXN: NADH diferric transferrin reductase | a reduced transferrin: + NAD+: C21H26N7O14P2 <-> an oxidized transferrin: + NADH: C21H27N7O14P2 + H+: H | CCO-CYTOSOL | - | - | -
RXN-11336 | laurate: C12H23O2 + NADH: C21H27N7O14P2 + oxygen: O2 + H+: H -> omega-hydroxylaurate: C12H23O3 + NAD+: C21H26N7O14P2 + H2O: H2O | CCO-CYTOSOL | - | - | -
FERREDOXIN--NAD+-REDUCTASE-RXN: NAD+-ferredoxin reductase | 2 a reduced [2Fe-2S] ferredoxin: + NAD+: C21H26N7O14P2 + H+: H <-> 2 an oxidized [2Fe-2S] ferredoxin: + NADH: C21H27N7O14P2 | CCO-CYTOSOL | - | - | -
RXN-12365: NAD+-ferredoxin reductase | a reduced 2[4Fe-4s] ferredoxin: + NAD+: C21H26N7O14P2 + H+: H <-> an oxidized 2[4Fe-4s] ferredoxin: + NADH: C21H27N7O14P2 | CCO-CYTOSOL | - | - | -
_45__DEHYDROPANTOATE-DEHYDROGENASE-RXN: R-DEHYDROPANTOATE-DEHYDROGENASE-RXN | H2O: H2O + NAD+: C21H26N7O14P2 + (R)-4-Dehydropantoate: C6H9O4 <-> 2 H+: H + NADH: C21H27N7O14P2 + (R)-3,3-dimethylmalate: C6H8O5 | CCO-CYTOSOL | - | - | -
_45__DEHYDROPANTOATE-DEHYDROGENASE-RXN_REVERSE: R-DEHYDROPANTOATE-DEHYDROGENASE-RXN_REVERSE | 2 H+: H + (R)-3,3-dimethylmalate: C6H8O5 + NADH: C21H27N7O14P2 -> H2O: H2O + (R)-4-Dehydropantoate: C6H9O4 + NAD+: C21H26N7O14P2 | CCO-CYTOSOL | - | - | -
PANTOATE-4-DEHYDROGENASE-RXN_REVERSE | H+: H + (R)-4-Dehydropantoate: C6H9O4 + NADH: C21H27N7O14P2 -> (R)-pantoate: C6H11O4 + NAD+: C21H26N7O14P2 | CCO-CYTOSOL | - | - | -
_1.2.1.32-RXN: 1.2.1.32-RXN | 2-aminomuconate semialdehyde: C6H6NO3 + NAD+: C21H26N7O14P2 + H2O: H2O -> 2 H+: H + 2-amino-muconate: C6H5NO4 + NADH: C21H27N7O14P2 | CCO-CYTOSOL | - | - | -
_1.2.1.53-RXN: 1.2.1.53-RXN | (4-hydroxyphenyl)acetaldehyde: C8H8O2 + NAD+: C21H26N7O14P2 + H2O: H2O <-> 2 H+: H + NADH: C21H27N7O14P2 + 4-hydroxyphenylacetate: C8H7O3 | CCO-CYTOSOL | - | - | -
_1.5.1.35-RXN: 1.5.1.35-RXN | 1-pyrroline: C4H8N + NAD+: C21H26N7O14P2 + 2 H2O: H2O <-> 4-aminobutyrate: C4H9NO2 + NADH: C21H27N7O14P2 + 2 H+: H | CCO-CYTOSOL | - | - | -
_2-OXOALDEHYDE-DEHYDROGENASE-NAD+-RXN: 2-OXOALDEHYDE-DEHYDROGENASE-NAD+-RXN | 2-oxoaldehyde: + H2O: H2O + NAD+: C21H26N7O14P2 <-> a 2-oxo carboxylate: + NADH: C21H27N7O14P2 + H+: H | CCO-CYTOSOL | - | - | -
PHOSPHATIDYLCHOLINE-DESATURASE-RXN: 1-acyl-2-oleoyl-sn-glycero-3-phosphocholine:NAD+ delta12-oxidoreductase | a 1-acyl-2-oleoyl-sn-glycero-3-phosphocholine: + NAD+: C21H26N7O14P2 <-> a 1-acyl-2-linoleoyl-sn-glycero-3-phosphocholine: + H+: H + NADH: C21H27N7O14P2 | CCO-CYTOSOL | - | - | -
_1.3.1.49-RXN: 1.3.1.49-RXN | NAD+: C21H26N7O14P2 + (+)-cis-3,4-dihydrophenanthrene-3,4-diol: C14H12O2 <-> H+: H + NADH: C21H27N7O14P2 + phenanthrene-3,4-diol: C14H10O2 | CCO-CYTOSOL | - | - | -
_1.3.1.60-RXN: 1.3.1.60-RXN | NAD+: C21H26N7O14P2 + cis-1,2-dihydroxy-1,2-dihydrodibenzothiophene: C12H10O2S <-> H+: H + NADH: C21H27N7O14P2 + 1,2-dihydroxydibenzothiophene: C12H8O2S | CCO-CYTOSOL | - | - | -
_1.3.1.64-RXN: 1.3.1.64-RXN | phthalate 4,5-cis-dihydrodiol: C8H6O6 + NAD+: C21H26N7O14P2 <-> 4,5-dihydroxyphthalate: C8H4O6 + NADH: C21H27N7O14P2 + H+: H | CCO-CYTOSOL | - | - | -
_1.3.1.64-RXN_REVERSE: 1.3.1.64-RXN_REVERSE | H+: H + 4,5-dihydroxyphthalate: C8H4O6 + NADH: C21H27N7O14P2 -> phthalate 4,5-cis-dihydrodiol: C8H6O6 + NAD+: C21H26N7O14P2 | CCO-CYTOSOL | - | - | -
PHTHALATE-45-DIOXYGENASE-RXN_REVERSE | phthalate 4,5-cis-dihydrodiol: C8H6O6 + NAD+: C21H26N7O14P2 -> oxygen: O2 + H+: H + NADH: C21H27N7O14P2 + phthalate: C8H4O4 | CCO-CYTOSOL | - | - | -
_1.3.1.66-RXN: 1.3.1.66-RXN | NAD+: C21H26N7O14P2 + cis-1,2-dihydro-3-ethylcatechol: C8H12O2 <-> H+: H + NADH: C21H27N7O14P2 + 3-ethylcatechol: C8H10O2 | CCO-CYTOSOL | - | - | -
_2-ENOATE-REDUCTASE-RXN: 2-ENOATE-REDUCTASE-RXN | NAD+: C21H26N7O14P2 + n-butanoate: C4H7O2 <-> H+: H + NADH: C21H27N7O14P2 + crotonate: C4H5O2 | CCO-CYTOSOL | - | - | -
_2-ENOATE-REDUCTASE-RXN_REVERSE: 2-ENOATE-REDUCTASE-RXN_REVERSE | H+: H + NADH: C21H27N7O14P2 + crotonate: C4H5O2 -> n-butanoate: C4H7O2 + NAD+: C21H26N7O14P2 | CCO-CYTOSOL | - | - | -
_2.8.3.9-RXN: 2.8.3.9-RXN | butanoyl-CoA: C25H38N7O17P3S + acetoacetate: C4H5O3 <-> n-butanoate: C4H7O2 + acetoacetyl-CoA: C25H36N7O18P3S | CCO-CYTOSOL | - | - | -
RXN-11497_REVERSE | acetoacetyl-CoA: C25H36N7O18P3S + coenzyme A: C21H32N7O16P3S + CO2: CO2 -> H+: H + malonyl-CoA: C24H33N7O19P3S + acetyl-CoA: C23H34N7O17P3S | CCO-CYTOSOL | - | - | -
_2.3.1.107-RXN: 2.3.1.107-RXN | 17-O-deacetylvindoline: C23H31N2O5 + acetyl-CoA: C23H34N7O17P3S -> vindoline: C25H33N2O6 + coenzyme A: C21H32N7O16P3S | CCO-CYTOSOL | - | - | -
GLUTAMINE-N-ACYLTRANSFERASE-RXN_REVERSE | coenzyme A: C21H32N7O16P3S + an N-acyl-L-glutamine: -> L-glutamine: C5H10N2O3 + an acyl-CoA: | CCO-CYTOSOL | - | - | -
BUTYRATE--COA-LIGASE-RXN_REVERSE | diphosphate: HO7P2 + AMP: C10H12N5O7P + an acyl-CoA: -> coenzyme A: C21H32N7O16P3S + a carboxylate: + ATP: C10H12N5O13P3 | CCO-CYTOSOL | - | - | -
ARYL-ALDEHYDE-DEHYDROGENASE-NADP+-RXN_REVERSE | an aromatic carboxylate: + NADPH: C21H26N7O17P3 + ATP: C10H12N5O13P3 -> diphosphate: HO7P2 + NADP+: C21H25N7O17P3 + AMP: C10H12N5O7P + an aryl aldehyde: | CCO-CYTOSOL | - | - | -
ARACHIDONATE--COA-LIGASE-RXN_REVERSE | diphosphate: HO7P2 + arachidonyl-CoA: C41H62N7O17P3S + AMP: C10H12N5O7P -> arachidonate: C20H31O2 + coenzyme A: C21H32N7O16P3S + ATP: C10H12N5O13P3 | CCO-CYTOSOL | - | - | -
RXN0-5479_REVERSE | bicarbonate: CHO3 + 2 H+: H + pimeloyl-CoA: C28H41N7O19P3S + ATP: C10H12N5O13P3 -> phosphate: HO4P + ADP: C10H12N5O10P2 + malonyl-CoA: C24H33N7O19P3S | CCO-CYTOSOL | - | - | -
_2.7.11.25-RXN_REVERSE: 2.7.11.25-RXN_REVERSE | phosphorylated mitogen-activated protein kinase kinase: + ADP: C10H12N5O10P2 -> mitogen-activated protein kinase kinase: + ATP: C10H12N5O13P3 | CCO-CYTOSOL | - | - | -
_1.3.99.15-RXN_REVERSE: 1.3.99.15-RXN_REVERSE | 2 H2O: H2O + a reduced ferredoxin: + benzoyl-CoA: C28H36N7O17P3S + 2 ATP: C10H12N5O13P3 -> 2 phosphate: HO4P + 2 ADP: C10H12N5O10P2 + cyclohex-1,5-diene-1-carbonyl-CoA: C28H38N7O17P3S + an oxidized ferredoxin: | CCO-CYTOSOL | - | - | -
GLYRIBONUCSYN-RXN_REVERSE | phosphate: HO4P + ADP: C10H12N5O10P2 + H+: H + 5-phospho-ribosyl-glycineamide: C7H14N2O8P -> glycine: C2H5NO2 + 5-phospho-beta-D-ribosyl-amine: C5H11NO7P + ATP: C10H12N5O13P3 | CCO-CYTOSOL | - | - | -
RXN-10966_REVERSE | 2 H+: H + ADP: C10H12N5O10P2 + ATP: C10H12N5O13P3 -> H2O: H2O + 5+,5+++-diadenosine pentaphosphate: C20H24N10O22P5 | CCO-CYTOSOL | - | - | -
CAMPHOR-12-MONOOXYGENASE-RXN: (+)-camphor,reduced-rubredoxin:oxygen oxidoreductase (1,2-lactonizing) | oxygen: O2 + a reduced rubredoxin: + 2,5-diketocamphane: C10H14O2 <-> H2O: H2O + an oxidized rubredoxin: + 5-oxo-1,2-campholide: C10H14O3 | CCO-CYTOSOL | - | - | -
CAMPHOR-12-MONOOXYGENASE-RXN_REVERSE | H2O: H2O + an oxidized rubredoxin: + 5-oxo-1,2-campholide: C10H14O3 -> oxygen: O2 + 2,5-diketocamphane: C10H14O2 + a reduced rubredoxin: | CCO-CYTOSOL | - | - | -
_1.13.11.9-RXN: 1.13.11.9-RXN | 2,5-dihydroxypyridine: C5H5NO2 + oxygen: O2 -> H+: H + N-formylmaleamate: C5H4NO4 | CCO-CYTOSOL | - | - | -
_1.14.21.2-RXN: 1.14.21.2-RXN | H+: H + oxygen: O2 + NADPH: C21H26N7O17P3 + S-scoulerine: C19H21NO4 -> 2 H2O: H2O + NADP+: C21H25N7O17P3 + S-cheilanthifoline: C19H19NO4 | CCO-CYTOSOL | - | - | -
BETA-NITROACRYLATE-REDUCTASE-RXN: 3-nitropropanoate:NADP+ oxidoreductase | 3-nitro-1-propionate: C3H4NO4 + NADP+: C21H25N7O17P3 <-> H+: H + 3-nitroacrylate: C3H2NO4 + NADPH: C21H26N7O17P3 | CCO-CYTOSOL | - | - | -
CHOLESTENONE-5-ALPHA-REDUCTASE-RXN: 5alpha-cholestan-3-one:NADP+ delta7-oxidoreductase | 5alpha-cholestan-3-one: C27H46O + NADP+: C21H25N7O17P3 <-> cholest-4-en-3-one: C27H44O + NADPH: C21H26N7O17P3 + H+: H | CCO-CYTOSOL | - | - | -
CHOLESTENONE-5-BETA-REDUCTASE-RXN: 5beta-Cholestan-3-one:NADP+ 4,5-oxidoreductase | 5beta-cholestan-3-one: C27H46O + NADP+: C21H25N7O17P3 <-> H+: H + cholest-4-en-3-one: C27H44O + NADPH: C21H26N7O17P3 | CCO-CYTOSOL | - | - | -
CHOLESTEROL-OXIDASE-RXN_REVERSE | cholest-4-en-3-one: C27H44O + hydrogen peroxide: H2O2 -> cholesterol: C27H46O + oxygen: O2 | CCO-CYTOSOL | - | - | -
RXN-12127: UDP-glucose:sterol 3-O-beta-D-glucosyltransferase | UDP-D-glucose: C15H22N2O17P2 + cholesterol: C27H46O <-> UDP: C9H11N2O12P2 + cholesteryl-beta-D-glucoside: C33H56O6 + H+: H | CCO-CYTOSOL | - | - | -
STERYL-BETA-GLUCOSIDASE-RXN: Cholesteryl-beta-D-glucoside glucohydrolase | H2O: H2O + cholesteryl-beta-D-glucoside: C33H56O6 <-> beta-D-glucose: C6H12O6 + cholesterol: C27H46O | CCO-CYTOSOL | - | - | -
STERYL-BETA-GLUCOSIDASE-RXN_REVERSE | cholesterol: C27H46O + beta-D-glucose: C6H12O6 -> H2O: H2O + cholesteryl-beta-D-glucoside: C33H56O6 | CCO-CYTOSOL | - | - | -
RXN-12127_REVERSE | cholesteryl-beta-D-glucoside: C33H56O6 + H+: H + UDP: C9H11N2O12P2 -> cholesterol: C27H46O + UDP-D-glucose: C15H22N2O17P2 | CCO-CYTOSOL | - | - | -
RXN-4605 | UDP-D-glucose: C15H22N2O17P2 + phenylacetothiohydroximate: C8H8NOS -> benzyl-desulfoglucosinolate: C14H19NO6S + UDP: C9H11N2O12P2 | CCO-CYTOSOL | - | - | -
_2.4.1.195-RXN: 2.4.1.195-RXN | UDP-D-glucose: C15H22N2O17P2 + phenylacetothiohydroximate: C8H8NOS <-> benzyl-desulfoglucosinolate: C14H19NO6S + UDP: C9H11N2O12P2 | CCO-CYTOSOL | - | - | -
_2.4.1.195-RXN_REVERSE: 2.4.1.195-RXN_REVERSE | benzyl-desulfoglucosinolate: C14H19NO6S + UDP: C9H11N2O12P2 -> UDP-D-glucose: C15H22N2O17P2 + phenylacetothiohydroximate: C8H8NOS | CCO-CYTOSOL | - | - | -
RXN-8054_REVERSE | pyruvate: C3H3O3 + 2 H+: H + phenylacetothiohydroximate: C8H8NOS + ammonia: H3N -> H2O: H2O + S-(phenylacetothiohydroximoyl)-L-cysteine: C11H14N2O3S | CCO-CYTOSOL | - | - | -
CORTICOSTERONE-18-MONOOXYGENASE-RXN: corticosterone 18-hydroxylase | corticosterone: C21H30O4 + a reduced ferredoxin: + oxygen: O2 <-> 18-hydroxycorticosterone: C21H30O5 + an oxidized ferredoxin: + H2O: H2O | CCO-CYTOSOL | - | - | -
RXN-10671: demethylspheroidene monooxygenase | demethylspheroidene: C40H58O + oxygen: O2 + a reduced ferredoxin: <-> demethylspheroidenone: C40H56O2 + H2O: H2O + an oxidized ferredoxin: | CCO-CYTOSOL | - | - | -
RXN-10671_REVERSE | H2O: H2O + demethylspheroidenone: C40H56O2 + an oxidized ferredoxin: -> a reduced ferredoxin: + oxygen: O2 + demethylspheroidene: C40H58O | CCO-CYTOSOL | - | - | -
RXN-12759: (9R)-LOX | alpha-linolenate: C18H29O2 + oxygen: O2 <-> (9R,10E,12Z,15Z)-9-hydroperoxyoctadeca-10,12,15-trienoate: C18H29O4 | CCO-CYTOSOL | - | - | -
RXN-12759_REVERSE | (9R,10E,12Z,15Z)-9-hydroperoxyoctadeca-10,12,15-trienoate: C18H29O4 -> oxygen: O2 + alpha-linolenate: C18H29O2 | CCO-CYTOSOL | - | - | -
RXN-1501: intracellular membrane-associated calcium-independent phospholipase A2 gamma | a phosphatidylcholine: + H2O: H2O <-> a 2-lysophosphatidylcholine: + alpha-linolenate: C18H29O2 | CCO-CYTOSOL | - | - | -
LINOLENOYL-RXN_REVERSE | H+: H + alpha-linolenate: C18H29O2 + coenzyme A: C21H32N7O16P3S -> linolenoyl-CoA: C39H60N7O17P3S + H2O: H2O | CCO-CYTOSOL | - | - | -
RXN-11676 | linolenoyl-CoA: C39H60N7O17P3S + malonyl-CoA: C24H33N7O19P3S + 2 NADPH: C21H26N7O17P3 + 3 H+: H -> (11Z,14Z,17Z)-icosa-11,14,17-trienoyl-CoA: C41H64N7O17P3S + CO2: CO2 + coenzyme A: C21H32N7O16P3S + 2 NADP+: C21H25N7O17P3 + H2O: H2O | CCO-CYTOSOL | - | - | -
_1.3.1.67-RXN_REVERSE: 1.3.1.67-RXN_REVERSE | 4-methylcatechol: C7H8O2 + NAD(P)H: + CO2: CO2 -> cis-1,2-dihydroxy-4-methylcyclohexa-3,5-diene-1-carboxylate: C8H9O4 + NAD(P)+: | CCO-CYTOSOL | - | - | -
_1.7.1.12-RXN: 1.7.1.12-RXN | H2O: H2O + NAD(P)+: + 2-acetamidofluorene: C15H13NO <-> NAD(P)H: + N-hydroxy-2-acetamidofluorene: C15H13NO2 + H+: H | CCO-CYTOSOL | - | - | -
RXN-12456: Dus2p | uracil20 in tRNA: + NAD(P)H: + H+: H -> 5,6-dihydrouracil20 in tRNA: + NAD(P)+: | CCO-CYTOSOL | - | - | -
_1.7.1.9-RXN: 1.7.1.9-RXN | 4-hydroxyaminoquinoline-N-oxide: C9H8N2O2 + 2 NAD(P)+: + H2O: H2O <-> 4-nitroquinoline-N-oxide: C9H6N2O3 + 2 NAD(P)H: + 2 H+: H | CCO-CYTOSOL | - | - | -
RXN-12457: Dus3p | uracil47 in tRNA: + NAD(P)H: + H+: H -> 5,6-dihydrouracil47 in tRNA: + NAD(P)+: | CCO-CYTOSOL | - | - | -
_1.6.4.4-RXN: 1.6.4.4-RXN | a protein dithiol: + NAD(P)+: <-> a protein disulfide: + NAD(P)H: + H+: H | CCO-CYTOSOL | - | - | -
RXN-12475: Dus4p | uracil20a in tRNA: + NAD(P)H: + H+: H -> 5,6-dihydrouracil20a in tRNA: + NAD(P)+: | CCO-CYTOSOL | - | - | -
_2.4.2.31-RXN: 2.4.2.31-RXN | L-arginine: C6H15N4O2 + NAD(P)+: <-> a protein-Nomega-(ADP-D-ribosyl)-L-arginine: + nicotinamide: C6H6N2O | CCO-CYTOSOL | - | - | -
_2.4.2.31-RXN_REVERSE: 2.4.2.31-RXN_REVERSE | nicotinamide: C6H6N2O + a protein-Nomega-(ADP-D-ribosyl)-L-arginine: -> NAD(P)+: + L-arginine: C6H15N4O2 | CCO-CYTOSOL | - | - | -
_2.5.1.66-RXN: 2.5.1.66-RXN | D-glyceraldehyde-3-phosphate: C3H5O6P + L-arginine: C6H15N4O2 -> H+: H + L-N2-(2-carboxyethyl)arginine: C9H18N4O4 + phosphate: HO4P | CCO-CYTOSOL | - | - | -
SUPEROX-DISMUT-RXN[CCO-CYTOSOL]-SUPER-OXIDE/PROTON//HYDROGEN-PEROXIDE/OXYGEN-MOLECULE.67. | 2 superoxide: O2 + 2 H+: H -> hydrogen peroxide: H2O2 + oxygen: O2 | CCO-CYTOSOL | - | - | -
RXN-8091 | protocatechualdehyde: C7H6O3 + oxygen: O2 + H2O: H2O <-> H+: H + protocatechuate: C7H5O4 + hydrogen peroxide: H2O2 | CCO-CYTOSOL | - | - | -
RXN-8093 | geranial: C10H16O + oxygen: O2 + H2O: H2O <-> H+: H + geranate: C10H15O2 + hydrogen peroxide: H2O2 | CCO-CYTOSOL | - | - | -
RXN-11970_REVERSE | geranate: C10H15O2 + 2 H+: H + NADH: C21H27N7O14P2 -> H2O: H2O + geranial: C10H16O + NAD+: C21H26N7O14P2 | CCO-CYTOSOL | - | - | -
RXN-11968_REVERSE | H+: H + geranial: C10H16O + NADH: C21H27N7O14P2 -> geraniol: C10H18O + NAD+: C21H26N7O14P2 | CCO-CYTOSOL | - | - | -
_1.2.1.40-RXN: 1.2.1.40-RXN | (25R)-3alpha,7alpha,12alpha-trihydroxy-5beta-cholestan-26-al: C27H46O4 + NAD+: C21H26N7O14P2 + H2O: H2O -> (25R)-3alpha,7alpha,12alpha-trihydroxy-5beta-cholestan-26-oate: C27H45O5 + NADH: C21H27N7O14P2 + 2 H+: H | CCO-CYTOSOL | - | - | -
_1.3.1.9-RXN: 1.3.1.9-RXN | an acyl-[acp]: + NAD+: C21H26N7O14P2 <-> NADH: C21H27N7O14P2 + a trans-delta2-enoyl-acyl-[acp]: | CCO-CYTOSOL | - | - | -
_1.5.1.20-RXN: 1.5.1.20-RXN | 5-methyl-tetrahydrofolate: C20H23N7O6 + NAD+: C21H26N7O14P2 <-> 5,10-methylenetetrahydrofolate: C20H21N7O6 + H+: H + NADH: C21H27N7O14P2 | CCO-CYTOSOL | - | - | -
DEOXYCYTIDYLATE-C-METHYLTRANSFERASE-RXN: 5,10-Methylenetetrahydrofolate:dCMP C-methyltransferase | 5,10-methylenetetrahydrofolate: C20H21N7O6 + dCMP: C9H12N3O7P <-> 7,8-dihydrofolate monoglutamate: C19H19N7O6 + deoxy-5-methylcytidylate: C10H14N3O7P | CCO-CYTOSOL | - | - | -
DEOXYCYTIDYLATE-C-METHYLTRANSFERASE-RXN_REVERSE | deoxy-5-methylcytidylate: C10H14N3O7P + 7,8-dihydrofolate monoglutamate: C19H19N7O6 -> 5,10-methylenetetrahydrofolate: C20H21N7O6 + dCMP: C9H12N3O7P | CCO-CYTOSOL | - | - | -
_2.1.2.8-RXN: 2.1.2.8-RXN | dCMP: C9H12N3O7P + H2O: H2O + 5,10-methylenetetrahydrofolate: C20H21N7O6 <-> 2+-deoxy-5-hydroxymethylcytidine-5+-phosphate: C10H14N3O8P + tetrahydrofolate: C19H21N7O6 | CCO-CYTOSOL | - | - | -
_2.1.2.8-RXN_REVERSE: 2.1.2.8-RXN_REVERSE | tetrahydrofolate: C19H21N7O6 + 2+-deoxy-5-hydroxymethylcytidine-5+-phosphate: C10H14N3O8P -> H2O: H2O + 5,10-methylenetetrahydrofolate: C20H21N7O6 + dCMP: C9H12N3O7P | CCO-CYTOSOL | - | - | -
DEOXYCYTIDINE-KINASE-RXN_REVERSE | H+: H + a nucleoside diphosphate: + dCMP: C9H12N3O7P -> a nucleoside triphosphate: + deoxycytidine: C9H13N3O4 | CCO-CYTOSOL | - | - | -
_2.7.7.28-RXN: 2.7.7.28-RXN | a nucleoside triphosphate: + an alpha-D-aldose-1-phosphate: C6H11O9P + H+: H <-> diphosphate: HO7P2 + an NDP-hexose: | CCO-CYTOSOL | - | - | -
_2.7.7.28-RXN_REVERSE: 2.7.7.28-RXN_REVERSE | diphosphate: HO7P2 + an NDP-hexose: -> a nucleoside triphosphate: + H+: H + an alpha-D-aldose-1-phosphate: C6H11O9P | CCO-CYTOSOL | - | - | -
_2.7.7.37-RXN: 2.7.7.37-RXN | an alpha-D-aldose-1-phosphate: C6H11O9P + a nucleoside diphosphate: + H+: H <-> phosphate: HO4P + NDP-aldose: | CCO-CYTOSOL | - | - | -
_2.7.7.37-RXN_REVERSE: 2.7.7.37-RXN_REVERSE | phosphate: HO4P + NDP-aldose: -> H+: H + an alpha-D-aldose-1-phosphate: C6H11O9P + a nucleoside diphosphate: | CCO-CYTOSOL | - | - | -
_2.4.1.242-RXN: 2.4.1.242-RXN | an NDP-glucose: + a 1,4-alpha-D-glucan: <-> a nucleoside diphosphate: + a 1,4-alpha-D-glucan: | CCO-CYTOSOL | - | - | -
_2.7.7.8-RXN: 2.7.7.8-RXN | an RNA: + phosphate: HO4P <-> an RNA: + a nucleoside diphosphate: | CCO-CYTOSOL | - | - | -
TRNA-NUCLEOTIDYLTRANSFERASE-RXN | an RNA: + phosphate: HO4P <-> an RNA: + a nucleoside diphosphate: | CCO-CYTOSOL | - | - | -
NUCLEOSIDE-PHOSPHATE-KINASE-RXN_REVERSE | ADP: C10H12N5O10P2 + a nucleoside diphosphate: -> a nucleoside monophosphate: + ATP: C10H12N5O13P3 | CCO-CYTOSOL | - | - | -
RXN-12819_REVERSE | 2 H+: H + 2 ATP: C10H12N5O13P3 -> H2O: H2O + 5+,5+++-diadenosine hexaphosphate: C20H24N10O25P6 | CCO-CYTOSOL | - | - | -
RXN-11240: BmCYP106A2 | progesterone: C21H30O2 + reduced ferredoxin: + oxygen: O2 <-> 15-beta-hydroxyprogesterone: C21H30O3 + oxidized ferredoxin: + H2O: H2O | CCO-CYTOSOL | - | - | -
RXN-11240_REVERSE | H2O: H2O + 15-beta-hydroxyprogesterone: C21H30O3 + oxidized ferredoxin: -> progesterone: C21H30O2 + oxygen: O2 + reduced ferredoxin: | CCO-CYTOSOL | - | - | -
_1.13.12.12-RXN: 1.13.12.12-RXN | 8+-apo-beta-carotenol: C30H42O + oxygen: O2 <-> 14+-apo-beta-carotenal: C22H30O + 7-hydroxy-6-methylhepta-3,5-dienal: C8H12O2 | CCO-CYTOSOL | - | - | -
_1.13.12.12-RXN_REVERSE: 1.13.12.12-RXN_REVERSE | 14+-apo-beta-carotenal: C22H30O + 7-hydroxy-6-methylhepta-3,5-dienal: C8H12O2 -> 8+-apo-beta-carotenol: C30H42O + oxygen: O2 | CCO-CYTOSOL | - | - | -
_6-BETA-HYDROXYHYOSCYAMINE-EPOXIDASE-RXN: 6-BETA-HYDROXYHYOSCYAMINE-EPOXIDASE-RXN | (6S)-hydroxyhyoscyamine: C17H24NO4 + 2-oxoglutarate: C5H4O5 + oxygen: O2 -> H+: H + scopolamine: C17H21NO4 + succinate: C4H4O4 + CO2: CO2 + H2O: H2O | CCO-CYTOSOL | - | - | -